# Carbon metabolism - Streptococcus sp. NPS 308
KEGG pathway strn01200
Organism: Streptococcus sp. NPS 308 (Prokaryotes > Bacteria > Bacilli > Streptococcus)
The steps and any description are KEGG's general ones. This genome's genes are matched to them by orthology.
Class: Pathway map

[Glycolysis (Embden-Meyerhof pathway), glucose => pyruvate (module M00001, complete in this genome)]
1) alpha-D-Glucose => alpha-D-Glucose 6-phosphate. ATP + alpha-D-Glucose <=> ADP + alpha-D-Glucose 6-phosphate (R01786, EC 2.7.1.2). Catalysed by glucokinase: glcK (SNAG_0658).
2) alpha-D-Glucose 6-phosphate <=> D-Fructose 6-phosphate (R13199, EC 5.3.1.9). Catalysed by glucose-6-phosphate isomerase: pgi (SNAG_0205).
3) D-Fructose 6-phosphate => D-Fructose 1,6-bisphosphate. ATP + D-Fructose 6-phosphate <=> ADP + D-Fructose 1,6-bisphosphate (R00756, EC 2.7.1.11). Catalysed by 6-phosphofructokinase 1: pfkA (SNAG_1149).
4) D-Fructose 1,6-bisphosphate <=> Glycerone phosphate + D-Glyceraldehyde 3-phosphate (R01068, EC 4.1.2.13). Catalysed by fructose-bisphosphate aldolase, class II: fba (SNAG_1398).
5) Glycerone phosphate <=> D-Glyceraldehyde 3-phosphate. D-Glyceraldehyde 3-phosphate <=> Glycerone phosphate (R01015, EC 5.3.1.1). Catalysed by triosephosphate isomerase (TIM): tpiA (SNAG_1421).
6) D-Glyceraldehyde 3-phosphate <=> 3-Phospho-D-glyceroyl phosphate. D-Glyceraldehyde 3-phosphate + Orthophosphate + NAD+ <=> 3-Phospho-D-glyceroyl phosphate + NADH + H+ (R01061, EC 1.2.1.12). Catalysed by glyceraldehyde 3-phosphate dehydrogenase (phosphorylating): gap (SNAG_0260).
7) 3-Phospho-D-glyceroyl phosphate <=> 3-Phospho-D-glycerate. ATP + 3-Phospho-D-glycerate <=> ADP + 3-Phospho-D-glyceroyl phosphate (R01512, EC 2.7.2.3). Catalysed by phosphoglycerate kinase: pgk (SNAG_0387).
8) 3-Phospho-D-glycerate <=> 2-Phospho-D-glycerate. 2-Phospho-D-glycerate <=> 3-Phospho-D-glycerate (R01518, EC 5.4.2.11). Catalysed by 2,3-bisphosphoglycerate-dependent phosphoglycerate mutase: gpmA_1 (SNAG_0571).
9) 2-Phospho-D-glycerate <=> Phosphoenolpyruvate. 2-Phospho-D-glycerate <=> Phosphoenolpyruvate + H2O (R00658, EC 4.2.1.11). Catalysed by enolase 1/2/3: eno (SNAG_0977).
10) Phosphoenolpyruvate => Pyruvate. ATP + Pyruvate <=> ADP + Phosphoenolpyruvate (R00200, EC 2.7.1.40). Catalysed by pyruvate kinase: pyk (SNAG_1148).

[Pentose phosphate pathway, oxidative phase, glucose-6P => ribulose-5P (module M00006, complete in this genome)]
1) beta-D-Glucose 6-phosphate => D-Glucono-1,5-lactone 6-phosphate. beta-D-Glucose 6-phosphate + NADP+ <=> D-Glucono-1,5-lactone 6-phosphate + NADPH + H+ (R02736, EC 1.1.1.363, 1.1.1.49). Catalysed by glucose-6-phosphate 1-dehydrogenase: zwf (SNAG_0924). Alternatively: beta-D-Glucose 6-phosphate + NAD+ <=> D-Glucono-1,5-lactone 6-phosphate + NADH + H+ (R10907, EC 1.1.1.363). Catalysed by glucose-6-phosphate 1-dehydrogenase: zwf.
2) D-Glucono-1,5-lactone 6-phosphate => 6-Phospho-D-gluconate. D-Glucono-1,5-lactone 6-phosphate + H2O <=> 6-Phospho-D-gluconate (R02035, EC 3.1.1.31). Catalysed by 6-phosphogluconolactonase: pgl (SNAG_1121).
3) 6-Phospho-D-gluconate => D-Ribulose 5-phosphate. 6-Phospho-D-gluconate + NADP+ <=> D-Ribulose 5-phosphate + CO2 + NADPH + H+ (R01528, EC 1.1.1.44). Catalysed by 6-phosphogluconate dehydrogenase: gnd (SNAG_1579). Alternatively: 6-Phospho-D-gluconate + NAD+ <=> D-Ribulose 5-phosphate + CO2 + NADH + H+ (R10221, EC 1.1.1.343). Catalysed by 6-phosphogluconate dehydrogenase: gnd.

[Cysteine biosynthesis, serine => cysteine (module M00021, complete in this genome)]
1) L-Serine => O-Acetyl-L-serine. L-Serine + Acetyl-CoA <=> O-Acetyl-L-serine + CoA (R00586, EC 2.3.1.30). Catalysed by serine O-acetyltransferase: cysE (SNAG_1483).
2) O-Acetyl-L-serine + Hydrogen sulfide => L-Cysteine. O-Acetyl-L-serine + Hydrogen sulfide <=> L-Cysteine + Acetate (R00897, EC 2.5.1.47). Catalysed by cysteine synthase: cysK (SNAG_1874).

[Phosphate acetyltransferase-acetate kinase pathway, acetyl-CoA => acetate (module M00579, complete in this genome)]
1) Acetyl-CoA <=> Acetyl phosphate. Acetyl-CoA + Orthophosphate <=> CoA + Acetyl phosphate (R00230, EC 2.3.1.8). Catalysed by phosphate acetyltransferase: pta (SNAG_0954).
2) Acetyl phosphate <=> Acetate. ATP + Acetate <=> ADP + Acetyl phosphate (R00315, EC 2.7.2.1). Catalysed by acetate kinase: ackA (SNAG_0246).

[Pentose phosphate pathway (Pentose phosphate cycle) (module M00004, partly present)]
1) beta-D-Glucose 6-phosphate => D-Glucono-1,5-lactone 6-phosphate. Reaction R02736 (zwf), as in step 1 of module M00006. Alternatively: Reaction R10907 (zwf), as in step 1 of module M00006.
2) D-Glucono-1,5-lactone 6-phosphate => 6-Phospho-D-gluconate. Reaction R02035 (pgl), as in step 2 of module M00006.
3) 6-Phospho-D-gluconate => D-Ribulose 5-phosphate. Reaction R01528 (gnd), as in step 3 of module M00006. Alternatively: Reaction R10221 (gnd), as in step 3 of module M00006.
4) D-Ribulose 5-phosphate <=> D-Xylulose 5-phosphate (R01529, EC 5.1.3.1). Catalysed by ribulose-phosphate 3-epimerase: rpe (SNAG_0313).
5) From the product of step 3: D-Ribulose 5-phosphate <=> D-Ribose 5-phosphate. D-Ribose 5-phosphate <=> D-Ribulose 5-phosphate (R01056, EC 5.3.1.6). Catalysed by ribose 5-phosphate isomerase A: rpiA (SNAG_1190).
6) D-Ribose 5-phosphate + D-Xylulose 5-phosphate <=> Sedoheptulose 7-phosphate + D-Glyceraldehyde 3-phosphate. Sedoheptulose 7-phosphate + D-Glyceraldehyde 3-phosphate <=> D-Ribose 5-phosphate + D-Xylulose 5-phosphate (R01641, EC 2.2.1.1). Catalysed by transketolase: tkt (SNAG_0251).
7) Sedoheptulose 7-phosphate + D-Glyceraldehyde 3-phosphate <=> D-Erythrose 4-phosphate + D-Fructose 6-phosphate. Reaction R08575. No gene is listed for this step.
8) D-Erythrose 4-phosphate + D-Xylulose 5-phosphate <=> D-Fructose 6-phosphate + D-Glyceraldehyde 3-phosphate. D-Fructose 6-phosphate + D-Glyceraldehyde 3-phosphate <=> D-Erythrose 4-phosphate + D-Xylulose 5-phosphate (R01067, EC 2.2.1.1). Catalysed by transketolase: tkt.
9) D-Fructose 6-phosphate <=> alpha-D-Glucose 6-phosphate. Reaction R13199 (pgi), as in step 2 of module M00001.
10) alpha-D-Glucose 6-phosphate <=> beta-D-Glucose 6-phosphate (R02739, EC 5.3.1.9). Catalysed by glucose-6-phosphate isomerase: pgi.

[Further reactions]
- Acetyl-CoA => Malonyl-CoA. ATP + Acetyl-CoA + HCO3- <=> ADP + Orthophosphate + Malonyl-CoA (R00742, EC 6.4.1.2). Catalysed by acetyl-CoA carboxylase, biotin carboxylase subunit: accC (SNAG_1541); acetyl-CoA carboxylase carboxyl transferase subunit alpha: accA (SNAG_1539); acetyl-CoA carboxylase carboxyl transferase subunit beta: accD (SNAG_1540); acetyl-CoA carboxylase biotin carboxyl carrier protein: accB (SNAG_1543).
- Crotonoyl-CoA <=> (S)-3-Hydroxybutanoyl-CoA. (S)-3-Hydroxybutanoyl-CoA <=> Crotonoyl-CoA + H2O (R03026, EC 4.2.1.150). Catalysed by short-chain-enoyl-CoA hydratase: echA8 (SNAG_1865).
- Acetoacetyl-CoA <=> Acetyl-CoA. 2 Acetyl-CoA <=> CoA + Acetoacetyl-CoA (R00238, EC 2.3.1.9). Catalysed by acetyl-CoA C-acetyltransferase: thlA (SNAG_1866).
- Phosphoenolpyruvate => Oxaloacetate. Orthophosphate + Oxaloacetate <=> H2O + Phosphoenolpyruvate + CO2 (R00345, EC 4.1.1.31). Catalysed by phosphoenolpyruvate carboxylase: ppc (SNAG_1165).
- D-Erythrose 4-phosphate + Glycerone phosphate => Sedoheptulose 1,7-bisphosphate. Sedoheptulose 1,7-bisphosphate <=> Glycerone phosphate + D-Erythrose 4-phosphate (R01829, EC 4.1.2.13). Catalysed by fructose-bisphosphate aldolase, class II: fba.
- Glycine => L-Serine. 5,10-Methylenetetrahydrofolate + Glycine + H2O <=> Tetrahydrofolate + L-Serine (R00945, EC 2.1.2.1). Catalysed by glycine hydroxymethyltransferase: glyA (SNAG_1054).
- Glycine => Ammonia. Glycine + Tetrahydrofolate + NAD+ <=> 5,10-Methylenetetrahydrofolate + Ammonia + CO2 + NADH + H+ (R01221, EC 1.4.1.27). Catalysed by dihydrolipoyl dehydrogenase: SNAG_0996.
- Formate + Tetrahydrofolate => 10-Formyltetrahydrofolate. Tetrahydrofolate + Formate + ATP <=> ADP + Orthophosphate + 10-Formyltetrahydrofolate (R00943, EC 6.3.4.3). Catalysed by formate--tetrahydrofolate ligase: fhs1 (SNAG_0941).
- 10-Formyltetrahydrofolate => 5,10-Methenyltetrahydrofolate. 5,10-Methenyltetrahydrofolate + H2O <=> 10-Formyltetrahydrofolate + H+ (R01655, EC 3.5.4.9). Catalysed by methylenetetrahydrofolate dehydrogenase (NADP+) / methenyltetrahydrofolate cyclohydrolase: folD (SNAG_1331).
- 5,10-Methenyltetrahydrofolate => 5,10-Methylenetetrahydrofolate. 5,10-Methylenetetrahydrofolate + NADP+ <=> 5,10-Methenyltetrahydrofolate + NADPH (R01220, EC 1.5.1.5). Catalysed by methylenetetrahydrofolate dehydrogenase (NADP+) / methenyltetrahydrofolate cyclohydrolase: folD.
- 5,10-Methylenetetrahydrofolate => 5-Methyltetrahydrofolate. 5-Methyltetrahydrofolate + NAD+ <=> 5,10-Methylenetetrahydrofolate + NADH + H+ (R07168, EC 1.5.1.54). Catalysed by methylenetetrahydrofolate reductase (NADH): metF (SNAG_1485).
- Dihydrolipoylprotein => Lipoylprotein. Dihydrolipoylprotein + NAD+ <=> Lipoylprotein + NADH + H+ (R03815, EC 1.8.1.4). Catalysed by dihydrolipoyl dehydrogenase: SNAG_0996.
- O-Phospho-L-serine => L-Serine. O-Phospho-L-serine + H2O <=> L-Serine + Orthophosphate (R00582, EC 3.1.3.3). Catalysed by phosphoserine phosphatase: serB (SNAG_0973).
- D-Ribose 5-phosphate <=> 5-Phospho-alpha-D-ribose 1-diphosphate. ATP + D-Ribose 5-phosphate <=> AMP + 5-Phospho-alpha-D-ribose 1-diphosphate (R01049, EC 2.7.6.1). Catalysed by ribose-phosphate pyrophosphokinase: prs (SNAG_0083), prs2 (SNAG_0949).
- Pyruvate => Acetyl-CoA. Pyruvate + CoA + NAD+ <=> Acetyl-CoA + CO2 + NADH + H+ (R00209, EC 1.2.1.104). Catalysed by pyruvate dehydrogenase E1 component subunit alpha: acoA (SNAG_0993); pyruvate dehydrogenase E1 component subunit beta: bfmBAB (SNAG_0994); dihydrolipoyl dehydrogenase: SNAG_0996; pyruvate dehydrogenase E2 component (dihydrolipoyllysine-residue acetyltransferase): pdhC (SNAG_0995).
- (S)-3-Hydroxybutanoyl-CoA <=> Acetoacetyl-CoA. (S)-3-Hydroxybutanoyl-CoA + NADP+ <=> Acetoacetyl-CoA + NADPH + H+ (R01976, EC 1.1.1.157). Catalysed by 3-hydroxybutyryl-CoA dehydrogenase: mmgB (SNAG_1867).
- D-Glyceraldehyde 3-phosphate => 3-Phospho-D-glycerate. D-Glyceraldehyde 3-phosphate + NADP+ + H2O <=> 3-Phospho-D-glycerate + NADPH + H+ (R01058, EC 1.2.1.9). Catalysed by glyceraldehyde-3-phosphate dehydrogenase (NADP+): gapN (SNAG_0968).
- 2-Oxoglutarate => Succinyl-CoA. 2-Oxoglutarate + CoA + NAD+ <=> Succinyl-CoA + CO2 + NADH + H+ (R08549, EC 1.2.1.105). Catalysed by dihydrolipoyl dehydrogenase: SNAG_0996.
- alpha-D-Glucose 6-phosphate <=> beta-D-Fructose 6-phosphate (R02740, EC 5.3.1.9). Catalysed by glucose-6-phosphate isomerase: pgi.
- L-Serine => Ammonia + Pyruvate. L-Serine <=> Pyruvate + Ammonia (R00220, EC 4.3.1.17, 4.3.1.19). Catalysed by L-serine dehydratase: sdhB (SNAG_1775), sdhA (SNAG_1776); threonine dehydratase: tdcB (SNAG_1623).
- Ammonia => Carbamoyl phosphate. ATP + Ammonia + HCO3- <=> ADP + Carbamoyl phosphate + H2O (R00150, EC 2.7.2.2). Catalysed by carbamate kinase: arcC1 (SNAG_1804).

[Modules complete in this genome]
- Cysteine biosynthesis, serine => cysteine (M00021)
- Glycolysis, core module involving three-carbon compounds (M00002)
- PRPP biosynthesis, ribose-5P => PRPP (M00005)
- Pentose phosphate pathway, oxidative phase, glucose-6P => ribulose-5P (M00006)
- Glycolysis (Embden-Meyerhof pathway), glucose => pyruvate (M00001)
- Phosphate acetyltransferase-acetate kinase pathway, acetyl-CoA => acetate (M00579)
- Pyruvate oxidation, pyruvate => acetyl-CoA (M00307)
